glucosinolate biosynthesis from tyrosine in an organism or community that the file does not name
Subsystem of filtered-Reactions.tbl (DriesClose/Validation-PaRMMoSaHN), a genome-scale metabolic model of an organism or community that the file does not name. It holds 7 reactions and 3 genes.

1. L-Cysteine hydrogen-sulfide-lyase (deaminating; pyruvate-forming), EC 4.4.1.1, 4.2.1.15
   H2O + L-Cysteine => Pyruvate + H+ + NH3 + H2S  (cytosol)
   Genes: KMAKEL_01360 or KMAKEL_02960 or KMAKEL_12675

2. L-Cystine L-Cysteine-lyase (deaminating), EC 4.4.1.1, 4.2.1.15
   H2O + L-Cystine <=> Pyruvate + NH3 + Thiocysteine  (cytosol)
   Genes: KMAKEL_01360 or KMAKEL_02960 or KMAKEL_12675

3. Cystathionine L-homocysteine-lyase (deaminating), EC 4.4.1.13, 4.4.1.6, 4.4.1.8
   H2O + Cystathionine => Pyruvate + NH3 + Homocysteine  (cytosol)
   Genes: KMAKEL_01360 or KMAKEL_12675

4. Selenocystathionine L-homocysteine-lyase (deaminating), EC 4.4.1.13, 4.4.1.6, 4.4.1.8
   H2O + Selenocystathionine => Pyruvate + NH3 + Selenohomocysteine  (cytosol)
   Genes: KMAKEL_01360 or KMAKEL_12675

5. S-Alkyl-L-cysteine alkylthiol-lyase (deaminating), EC 4.4.1.13, 4.4.1.6, 4.4.1.8
   H+ + H2O + S-Alkyl-L-cysteine => Pyruvate + NH3 + Alkyl thiol  (cytosol)
   Genes: KMAKEL_01360 or KMAKEL_12675

6. RS-CH2-CH(NH3+)COO- thiol-lyase (deaminating), EC 4.4.1.13, 4.4.1.6, 4.4.1.8
   H+ + H2O + S-Aryl-L-cysteine => Pyruvate + NH3 + RSH  (cytosol)
   Genes: KMAKEL_01360 or KMAKEL_12675

7. L-cystathionine L-homocysteine-lyase (deaminating; pyruvate-forming), EC 4.4.1.13, 4.4.1.6, 4.4.1.8
   H2O + (2R)-2-azaniumyl-4-{[(2R)-2-azaniumyl-2-carboxylatoethyl]sulfanyl}butanoate => Pyruvate + NH3 + Homocysteine  (cytosol)
   Genes: KMAKEL_01360 or KMAKEL_12675